Beta-alanine metabolism in Campylobacter jejuni subsp jejuni LMG 9081
Subsystem of AGORA2 Campylobacter jejuni subsp jejuni LMG 9081, a genome-scale metabolic model of Campylobacter jejuni subsp jejuni LMG 9081, version 2.01. It holds 7 reactions and 9 genes.

1. 2,2-iminodipropanoate:NAD+ oxidoreductase (L-alanine-forming)
   Alanopine + H2O + NAD+ <-> L-alanine + H+ + NADH + Pyruvate  (cytosol)
   Genes: WP_002859283.1

2. 2,3-diaminopropanoate ammonia-lyase
   2,3-diaminopropionate + H2O <-> 2 Ammonium + Pyruvate  (cytosol)
   Genes: WP_002885084.1

3. Aminobutyraldehyde Dehydrogenase, EC 1.2.1.-, 1.2.1.19, 1.2.1.3
   4-Aminobutanal + H2O + NAD+ -> 4-Aminobutanoate + 2 H+ + NADH  (cytosol)
   Genes: WP_002884858.1 or (WP_004307659.1 or CJE139_RS02830) or CJE139_RS03760

4. 4-Aminobutyraldehyde:nad[c]+ oxidoreductase, EC 1.2.1.3
   4-Aminobutanal + H2O + NADP+ <-> 4-Aminobutanoate + 2 H+ + NADPH  (cytosol)
   Genes: WP_002884858.1

5. Aspartate 1-Decarboxylase, EC 4.1.1.11, 4.1.1.15
   L-aspartate + H+ -> beta-alanine + CO2  (cytosol)
   Genes: 889248.3.562.peg

6. beta-Alanyl-CoA cmmonia-lyase
   beta-Alanyl-CoA <-> H+ + Ammonium + acryloyl-CoA(4-)  (cytosol)
   Genes: CJE139_RS01425 or WP_002870278.1

7. Beta-Aminopropion Aldehyde:NAD+ Oxidoreductase
   beta-Aminopropion aldehyde + H2O + NAD+ -> beta-alanine + 2 H+ + NADH  (cytosol)
   Genes: WP_002884858.1 or CJE139_RS03760

Genes: WP_002859283.1, WP_002885084.1, WP_002884858.1, WP_004307659.1, CJE139_RS02830, CJE139_RS03760, 889248.3.562.peg, CJE139_RS01425, WP_002870278.1